Carbohydrates and related molecules in an organism or community that the file does not name
Subsystem of Mergem of iABA974 (mergem v1.1.0) (AzizBenA/iABA974_SoF1_GEM), a genome-scale metabolic model of an organism or community that the file does not name. It holds 9 reactions and 4 genes.
The model file names no subsystems; reactions are grouped by the subsystem or pathway that their identifiers have in BiGG, VMH, KEGG or MetaCyc, so a group may be only a fragment of its pathway.

- H2O + NAD+ + Propanal => 2 H+ + NADH + Propionate (n-C3:0) in the cytosol. Aldehyde dehydrogenase  propanal  NAD (EC 1.2.1.19, 1.2.1.22, 1.2.1.24, 1.2.1.26, 1.2.1.3, 1.2.1.31, 1.2.1.36, 1.2.1.4, 1.2.1.48, 1.2.1.5, 1.2.1.88), encoded by AAFOLC_08760.
- Aminoacetaldehyde C2H5NO + H2O + NAD+ => Glycine + 2 H+ + NADH in the cytosol. Aldehyde dehydrogenase  aminoacetaldehyde  NAD, encoded by AAFOLC_08760.
- H2O + S Methylmalonate semialdehyde + NAD+ => 2 H+ + Methylmalonate + NADH in the cytosol. Aldehyde dehydrogenase  methylmalonate semialdehyde  NAD (EC 1.2.1.3), encoded by AAFOLC_08760.
- H2O + NAD+ + Pentanal => 2 H+ + NADH + Pentanoate in the cytosol. Aldehyde dehydrogenase  pentanal  NAD (EC 1.2.1.19, 1.2.1.24, 1.2.1.3), encoded by AAFOLC_08760.
- H2O + Hexanal + NAD+ => 2 H+ + Hexanoate (n-C6:0) + NADH in the cytosol. Aldehyde dehydrogenase  hexanal  NAD (EC 1.2.1.3, 1.2.1.36, 1.2.1.48, 1.2.1.5), encoded by AAFOLC_08760.
- L-Arabinose + H+ + NADPH <=> L Arabinitol + NADP+ in the cytosol. Arabinose reductase (EC 1.1.1.2, 1.1.1.21), encoded by AAFOLC_06955.
- Formamide + H2O => Formate + Ammonium in the cytosol. FORAMD (EC 3.5.1.49), encoded by AAFOLC_17440.
- 2-Inosose + ATP => ADP + Dihydroxyacetone phosphate + 2 H+ + Malonate semialdehyde in the cytosol. Inositol catabolic reactions  lumped, no gene assigned.
- Dextrin + 2 H2O => 2 D-Glucose in the cytosol. Maltodextrin glucosidase  dextrin, encoded by AAFOLC_07945.